# Phospholipid Biosynthesis CL(14:1(9Z)/14:1(11Z)/15:0/25:0) (PW759647)

Organism: Escherichia coli
Category: Metabolic

## Summary
Phospholipids are membrane components in E. coli. The major phospholipids of E. coli are phosphatidylethanolamine, phosphatidylglycerol and cardiolipin. All phospholipids contain sn-glycerol-3-phosphate esterified with fatty acids at the sn-1 and sn-2 positions. The reaction starts from a glycerone phosphate (dihydroxyacetone phosphate) produced in glycolysis. The glycerone phosphate is transformed to a sn-glycerol 3-phosphate (glycerol 3 phosphate) by NADPH driven glycerol-3-phosphate dehydrogenase. Sn-glycerol 3-phosphate is transformed to a 1-acyl-sn-glycerol 3-phosphate(1-oleyl-2-lyso-phosphatidate , 1-palmitoylglycerol 3-phosphate , 1-stearoyl-sn-glycerol 3-phosphate). This can be achieve by a sn-glycerol-3-phosphate 1-0-acyltransferase that interacts either with a long-chain acyl-CoA or with an acyl-[acp]. The 1-acyl-sn-glycerol 3-phosphate is transformed into a 1,2-diacyl-sn-glycerol 3-phosphate through a 1-acylglycerol-3-phosphate O-acyltransferase. This compound is then converted into a CPD-diacylglycerol through a CTP (phosphatidate cytididyltransferase. CPD-diacylglycerol can be transformed either to a L-1-phosphatidylserine or a L-1-phosphatidylglycerol-phosphate through a phosphatidylserine synthase or a phosphatidylglycerophosphate synthase respectively. The L-1-phosphatidylserine transforms into L-1-phosphatidylethanolamine through a phosphatidylserine decarboxylase, o the other hand L-1-phosphatidylglycerol-phosphate gets transformed into a L-1-phosphatidyl-glycerol through a phosphatidylglycerophosphatase. These 2 products combines produce a cardiolipin and a ethanolamine. The L-1 phosphatidyl-glycerol can also interact with cardiolipin synthase resulting in a glycerol and a cardiolipin.

## References
PMID 26443744